Cardiolipin Biosynthesis CL(20:5(5Z,8Z,11Z,14Z,17Z)/18:2(9Z,12Z)/20:5(5Z,8Z,11Z,14Z,17Z)/20:2(11Z,14Z)) (SMP0325205)

Organism: Mus musculus
Category: Metabolite Pathway / Metabolic

Description:
Cardiolipin (CL) is an important component of the inner mitochondrial membrane where it constitutes about 20% of the total lipid composition. It is essential for the optimal function of numerous enzymes that are involved in mitochondrial energy metabolism (Wikipedia). Cardiolipin biosynthesis occurs mainly in the mitochondria, but there also exists an alternative synthesis route for CDP-diacylglycerol that takes place in the endoplasmic reticulum. This second route may supplement this pathway. All membrane-localized enzymes are coloured dark green in the image. First, dihydroxyacetone phosphate (or glycerone phosphate) from glycolysis is used by the cytosolic enzyme glycerol-3-phosphate dehydrogenase [NAD(+)] to synthesize sn-glycerol 3-phosphate. Second, the mitochondrial outer membrane enzyme glycerol-3-phosphate acyltransferase esterifies an acyl-group to the sn-1 position of sn-glycerol 3-phosphate to form 1-acyl-sn-glycerol 3-phosphate (lysophosphatidic acid or LPA). Third, the enzyme 1-acyl-sn-glycerol-3-phosphate acyltransferase converts LPA into phosphatidic acid (PA or 1,2-diacyl-sn-glycerol 3-phosphate) by esterifying an acyl-group to the sn-2 position of the glycerol backbone. PA is then transferred to the inner mitochondrial membrane to continue cardiolipin synthesis. Fourth, magnesium-dependent phosphatidate cytidylyltransferase catalyzes the conversion of PA into CDP-diacylglycerol. Fifth, CDP-diacylglycerol--glycerol-3-phosphate 3-phosphatidyltransferase synthesizes phosphatidylglycerophosphate (PGP). Sixth, phosphatidylglycerophosphatase and protein-tyrosine phosphatase dephosphorylates PGP to form phosphatidylglycerol (PG). Last, cardiolipin synthase catalyzes the synthesis of cardiolipin by transferring a phosphatidyl group from a second CDP-diacylglycerol to PG. It requires a divalent metal cation cofactor.

References:
PMID 3027100, PMID 3755721, PMID 3015943, PMID 1721057, PMID 16682971, PMID 16141072